One subsystem of AGORA2 Staphylococcus aureus M1229, a genome-scale metabolic model of Staphylococcus aureus M1229, version 2.01: 9 reactions and 14 genes.

1. Acetyl Coenzyme A C-Acetyltransferase, EC 2.3.1.9
   2 Acetyl-CoA <-> Acetoacetyl-CoA + Coenzyme A  (cytosol)
   Genes: (U7A_RS14715 or U7A_RS14110 or U7A_RS15740) or (U7A_RS15740 or U7A_RS14715)

2. anthranilate synthase, EC 4.1.3.27
   chorismate + L-glutamine -> anthranilate + L-glutamate + proton + Pyruvate  (cytosol)
   Genes: 1158478.3.461_1.peg or 1158478.3.462_2.peg

3. anthranilate phosphoribosyltransferase, EC 2.4.2.18
   anthranilate + 5-Phospho-alpha-D-ribose 1-diphosphate -> Diphosphate + N-(5-Phospho-D-ribosyl)anthranilate  (cytosol)
   Genes: 1158478.3.463_5.peg

4. phosphoribosylanthranilate isomerase, EC 5.3.1.24
   N-(5-Phospho-D-ribosyl)anthranilate <-> 1-(2-Carboxyphenylamino)-1-deoxy-D-ribulose 5-phosphate  (cytosol)
   Genes: 1158478.3.465_6.peg

5. indole-3-glycerol-phosphate synthase, EC 4.1.1.48
   1-(2-Carboxyphenylamino)-1-deoxy-D-ribulose 5-phosphate + proton -> C-(3-Indolyl)-glycerol 3-phosphate + Carbon dioxide + Water  (cytosol)
   Genes: 1158478.3.464_9.peg

6. tryptophan synthase (indoleglycerol phosphate), EC 4.2.1.20
   C-(3-Indolyl)-glycerol 3-phosphate + L-serine -> Glyceraldehyde 3-phosphate + Water + L-tryptophan  (cytosol)
   Genes: 1158478.3.466_11.peg or 1158478.3.467_10.peg

7. (1S,2R)-1-C-(indol-3-yl)glycerol 3-phosphate, EC 4.2.1.20
   C-(3-Indolyl)-glycerol 3-phosphate <-> Glyceraldehyde 3-phosphate + Indole  (cytosol)
   Genes: U7A_RS06295 and U7A_RS06290

8. tryptophan synthase (indole), EC 4.2.1.122, 4.2.1.20
   Indole + L-serine -> Water + L-tryptophan  (cytosol)
   Genes: U7A_RS06295 and U7A_RS06290

9. anthranilate synthase 2, EC 4.1.3.27
   chorismate + Ammonium -> anthranilate + Water + proton + Pyruvate  (cytosol)
   Genes: U7A_RS06265 and U7A_RS06270

Genes: U7A_RS14715, U7A_RS14110, U7A_RS15740, 1158478.3.463_5.peg, 1158478.3.461_1.peg, 1158478.3.462_2.peg, U7A_RS06265, U7A_RS06270, 1158478.3.464_9.peg, 1158478.3.465_6.peg, 1158478.3.466_11.peg, 1158478.3.467_10.peg, U7A_RS06295, U7A_RS06290

Subsystem: Tryptophan metabolism